A KEGG organism pathway
Organism: Pseudoalteromonas sp. PS1M3 (Prokaryotes > Bacteria > other Gammaproteobacteria > Pseudoalteromonas)
Derived from the reference map by orthology, which does not show that the pathway is active here.
Only part of this genome's gene assignments is listed here.

Reactions:
  L-Aspartate => L-Asparagine. ATP + L-Aspartate + Ammonia <=> AMP + Diphosphate + L-Asparagine (R00483, EC 6.3.1.1). Catalysed by aspartate--ammonia ligase: asnA (PS1M3_02540).
  L-Asparagine => L-Aspartate. L-Asparagine + H2O <=> L-Aspartate + Ammonia (R00485, EC 3.5.1.1). Catalysed by L-asparaginase: ansA (PS1M3_14340); L-asparaginase / beta-aspartyl-peptidase: iaaA (PS1M3_19920).
  3-Cyano-L-alanine => gamma-Glutamyl-beta-cyanoalanine. 3-Cyano-L-alanine + L-Glutamate <=> gamma-Glutamyl-beta-cyanoalanine + H2O (R03970, EC 2.3.2.2). Catalysed by gamma-glutamyltranspeptidase / glutathione hydrolase: ggt_1 (PS1M3_15930), ggt_2 (PS1M3_21780).
  3-Aminopropiononitrile => gamma-Glutamyl-beta-aminopropiononitrile. 3-Aminopropiononitrile + L-Glutamate <=> gamma-Glutamyl-beta-aminopropiononitrile + H2O (R03971, EC 2.3.2.2). Catalysed by gamma-glutamyltranspeptidase / glutathione hydrolase: ggt_1, ggt_2.
  Dhurrin => (S)-4-Hydroxymandelonitrile. Dhurrin + H2O <=> (S)-4-Hydroxymandelonitrile + beta-D-Glucose (R10035, EC 3.2.1.21). Catalysed by beta-glucosidase: celD_1 (PS1M3_12620), celD_2 (PS1M3_12940); beta-glucosidase: PS1M3_12610.
  Glycine <=> L-Serine. 5,10-Methylenetetrahydrofolate + Glycine + H2O <=> Tetrahydrofolate + L-Serine (R00945, EC 2.1.2.1). Catalysed by glycine hydroxymethyltransferase: glyA (PS1M3_06130).
  Prunasin => Mandelonitrile. Prunasin + H2O <=> Mandelonitrile + D-Glucose (R02558, EC 3.2.1.21). Catalysed by beta-glucosidase: celD_1, celD_2; beta-glucosidase: PS1M3_12610.
  Amygdalin => Prunasin. Prunasin + D-Glucose <=> Amygdalin + H2O (R02985, EC 3.2.1.21). Catalysed by beta-glucosidase: celD_1, celD_2; beta-glucosidase: PS1M3_12610.
  Lotaustralin => (2R)-2-Hydroxy-2-methylbutanenitrile. Lotaustralin + H2O <=> (2R)-2-Hydroxy-2-methylbutanenitrile + beta-D-Glucose (R10039, EC 3.2.1.21). Catalysed by beta-glucosidase: celD_1, celD_2; beta-glucosidase: PS1M3_12610.
  Linamarin => Acetone cyanohydrin. Linamarin + H2O <=> Acetone cyanohydrin + beta-D-Glucose (R10040, EC 3.2.1.21). Catalysed by beta-glucosidase: celD_1, celD_2; beta-glucosidase: PS1M3_12610.

This pathway is Cyanoamino acid metabolism - Pseudoalteromonas sp. PS1M3.
KEGG pathway psps00460
Class: Metabolism > Metabolism of other amino acids
